filtered-Reactions.tbl (DriesClose/Validation-PaRMMoSaHN): D-galactose detoxification
Organism: an organism or community that the file does not name
5 reactions and 2 genes.

1. UDPglucose 4-epimerase (rxn00214_c0), EC 5.1.3.2
   UDP-glucose ⇌ UDP-galactose  (cytosol)
   Genes: HFBJIN_22550

2. UDP-N-acetyl-D-glucosamine 4-epimerase (rxn00295_c0), EC 5.1.3.2
   UDP-N-acetylglucosamine ⇌ UDP-N-acetyl-D-galactosamine  (cytosol)
   Genes: HFBJIN_22550

3. ATP:D-galactose 1-phosphotransferase (rxn00808_c0), EC 2.7.1.6
   ATP + Galactose → H+ + ADP + D-Galactose 1-phosphate  (cytosol)
   Genes: HFBJIN_22545

4. dTDPglucose 4-epimerase (rxn02138_c0), EC 5.1.3.2
   dTDPglucose ⇌ dTDP-galactose  (cytosol)
   Genes: HFBJIN_22550

5. ATP:D-galactose 1-phosphotransferase (rxn15120_c0), EC 2.7.1.6
   ATP + beta D-Galactose → H+ + ADP + D-Galactose 1-phosphate  (cytosol)
   Genes: HFBJIN_22545